One subsystem of YL58 (AGStecher/OMM12-Resource), a genome-scale metabolic model of Blautia producta: 12 reactions and 3 genes.

reaction | equation | compartment | EC | gene rule | PMID
L-cysteinylglycine dipeptidase | H2O + Cys-Gly -> Glycine + L-Cysteine | cytosol | 3.4.11.1, 3.4.1.1 | QQQ92941_1 or QQQ94660_1 or QQQ95548_1 | -
Nalpha-(beta-alanyl)-L-histidine hydrolase | H2O + Carnosine <-> beta-Alanine + L-Histidine | cytosol | 3.4.13.18 | QQQ92941_1 | -
alpha-Aminobutyryl histidine hydrolase | H2O + Homocarnosine <-> L-Histidine + GABA | cytosol | 3.4.13.18 | QQQ92941_1 | -
L-alanyl-gamma-L-glutamate peptidase | H2O + L-alanine-L-glutamate <-> L-Glutamate + L-Alanine | cytosol | 3.4.13.18 | QQQ92941_1 | -
aminopeptidase | H2O + ala-L-asp-L -> L-Alanine + L-Aspartate | cytosol | 3.4.13.18 | QQQ92941_1 | -
aminopeptidase | H2O + Gly-Met -> L-Methionine + Glycine | cytosol | 3.4.13.18 | QQQ92941_1 | -
aminopeptidase | H2O + gly-asp-L -> L-Aspartate + Glycine | cytosol | 3.4.13.18 | QQQ92941_1 | -
aminopeptidase | H2O + Ala-Gln -> L-Glutamine + L-Alanine | cytosol | 3.4.13.18 | QQQ92941_1 | -
aminopeptidase | H2O + L-alanylglycine -> L-Alanine + Glycine | cytosol | 3.4.13.18 | QQQ92941_1 | -
aminopeptidase | H2O + Ala-His -> L-Alanine + L-Histidine | cytosol | 3.4.13.18 | QQQ92941_1 | -
aminopeptidase | H2O + Ala-Leu -> L-Alanine + L-Leucine | cytosol | 3.4.13.18 | QQQ92941_1 | -
aminopeptidase | H2O + Gly-Gln -> L-Glutamine + Glycine | cytosol | 3.4.13.18 | QQQ92941_1 | -

Subsystem: glutathione degradation (DUG pathway-yeast)